Tryptophan metabolism - Salmonella enterica subsp. enterica serovar Typhi P-stx-12
KEGG pathway sex00380
Organism: Salmonella enterica subsp. enterica serovar Typhi P-stx-12 (Prokaryotes > Bacteria > Enterobacteria > Salmonella)
Derived from the reference map by orthology, which does not show that the pathway is active here.
Only part of this genome's gene assignments is listed here.
Class: Metabolism > Amino acid metabolism

Reactions:
3-Hydroxyanthranilate => Cinnavalininate. 2 3-Hydroxyanthranilate + 4 Oxygen <=> Cinnavalininate + 2 Superoxide + 2 Hydrogen peroxide + 2 H+ (R02670, EC 1.11.1.21, 1.11.1.6). Catalysed by catalase: STBHUCCB_12870; catalase-peroxidase: STBHUCCB_36870.
Indolepyruvate => Indole-3-acetaldehyde. Indolepyruvate <=> Indole-3-acetaldehyde + CO2 (R01974, EC 4.1.1.74). Catalysed by indolepyruvate decarboxylase: STBHUCCB_4850.
2-Oxoadipate => Glutaryl-CoA. 2-Oxoadipate + CoA + NAD+ <=> Glutaryl-CoA + CO2 + NADH + H+ (R01933, EC 1.2.1.-). Catalysed by dihydrolipoyl dehydrogenase: STBHUCCB_1780; 2-oxoglutarate dehydrogenase E2 component (dihydrolipoamide succinyltransferase): STBHUCCB_22660.
Crotonoyl-CoA => (S)-3-Hydroxybutanoyl-CoA. (S)-3-Hydroxybutanoyl-CoA <=> Crotonoyl-CoA + H2O (R03026, EC 4.2.1.17). Catalysed by 3-hydroxyacyl-CoA dehydrogenase / enoyl-CoA hydratase / 3-hydroxybutyryl-CoA epimerase: STBHUCCB_5130; 3-hydroxyacyl-CoA dehydrogenase / enoyl-CoA hydratase / 3-hydroxybutyryl-CoA epimerase / enoyl-CoA isomerase: STBHUCCB_35030.
(S)-3-Hydroxybutanoyl-CoA => Acetoacetyl-CoA. (S)-3-Hydroxybutanoyl-CoA + NAD+ <=> Acetoacetyl-CoA + NADH + H+ (R01975, EC 1.1.1.35). Catalysed by 3-hydroxyacyl-CoA dehydrogenase / enoyl-CoA hydratase / 3-hydroxybutyryl-CoA epimerase: STBHUCCB_5130; 3-hydroxyacyl-CoA dehydrogenase / enoyl-CoA hydratase / 3-hydroxybutyryl-CoA epimerase / enoyl-CoA isomerase: STBHUCCB_35030.
Acetoacetyl-CoA => Acetyl-CoA. 2 Acetyl-CoA <=> CoA + Acetoacetyl-CoA (R00238, EC 2.3.1.9). Catalysed by acetyl-CoA C-acetyltransferase: STBHUCCB_30890.
